174.80 (emmamglass/PATHGENN): Aminobenzoate degradation
Organism: Leptospira borgpetersenii
4 reactions and 6 genes.
The model file names no subsystems; reactions are grouped by the subsystem or pathway that their identifiers have in BiGG, VMH, KEGG or MetaCyc, so a group may be only a fragment of its pathway.
Identifiers like tvu:AB849_002275 are KEGG genes, often of other species, which seem to stand in for this genome's matching genes.

- 4-Nitrophenyl phosphate + H2O <-> PNP + Phosphate in the cytosol. 4-Nitrophenylphosphatase (EC 3.1.3.1, 3.1.3.2, 3.1.3.41), encoded by tvu:AB849_002275.
- 4-Hydroxybenzoate + H+ -> Phenol + CO2 in the cytosol. 4-Hydroxybenzoate Carboxy-Lyase (Phenol-Forming) (EC 4.1.1.61), encoded by lbj:LBJ_1297 or din:Selin_2041 or lbj:LBJ_1291.
- Benzamide + H2O -> NH3 + Benzoate in the cytosol. Acylamide aminohydrolase (EC 3.5.1.4), encoded by lagg:B0E33_10030.
- Benzoyl phosphate + H2O -> Phosphate + H+ + Benzoate in the cytosol. Benzoyl phosphate phosphohydrolase (EC 3.6.1.7), encoded by lbj:LBJ_0416.

Genes: tvu:AB849_002275, lbj:LBJ_1297, din:Selin_2041, lbj:LBJ_1291, lagg:B0E33_10030, lbj:LBJ_0416